M_tuberculosis_iNJ661m (ankueken/network_reduction_by_balanced_complexes): Oxidative Phosphorylation
Organism: an organism or community that the file does not name
17 reactions.
The model file names no subsystems; reactions are grouped by the subsystem or pathway that their identifiers have in BiGG, VMH, KEGG or MetaCyc, so a group may be only a fragment of its pathway.

reaction | equation | compartment | EC | gene rule | PMID
ATP synthase (four protons for one ATP) | ADP C10H12N5O10P2 [cytosol] + 4 H+ [extracellular space] + Phosphate [cytosol] -> ATP C10H12N5O13P3 [cytosol] + H2O [cytosol] + 3 H+ [cytosol] | several | 3.6.3.14 | - | -
Cytochrome oxidase bd (ubiquinol-8: 2 protons) | 2 H+ [cytosol] + 0.5 O2 [cytosol] + Ubiquinol-8 [cytosol] -> H2O [cytosol] + 2 H+ [extracellular space] + Ubiquinone-8 [cytosol] | several | - | - | -
L-Lactate dehydrogenase (ubiquinone) | L-Lactate + Ubiquinone-8 -> Pyruvate + Ubiquinol-8 | cytosol | 1.1.2.3 | - | -
L-Lactate dehydrogenase (menaquinone) | L-Lactate + Menaquinone 8 -> Menaquinol 8 + Pyruvate | cytosol | 1.1.2.3 | - | -
NADH dehydrogenase (menaquinone-8 & 0 protons) | H+ + Menaquinone 8 + NADH -> Menaquinol 8 + NAD+ | cytosol | - | - | -
NADH2r | H+ + NADH + Ubiquinone -> NAD+ + Ubiquinol | cytosol | - | - | -
NADH dehydrogenase (ubiquinone-8 ) | H+ + NADH + Ubiquinone-8 -> NAD+ + Ubiquinol-8 | cytosol | - | - | -
NADH dehydrogenase (demethylmenaquinone-8 & 0 protons) | 2-Demethylmenaquinone 8 + H+ + NADH -> 2-Demethylmenaquinol 8 + NAD+ | cytosol | - | - | -
NAD transhydrogenase | NAD+ + NADPH -> NADH + NADP+ | cytosol | 1.6.1.1, 1.6.1.2, 1.6.1.3 | - | -
Polyphosphate kinase | ATP C10H12N5O13P3 + Diphosphate -> ADP C10H12N5O10P2 + Inorganic triphosphate | cytosol | - | - | -
QRr | H+ + NADPH + Ubiquinone -> NADP+ + Ubiquinol | cytosol | - | - | -
Thioredoxin reductase (NADPH) | H+ + NADPH + Oxidized thioredoxin -> NADP+ + Reduced thioredoxin | cytosol | 1.6.4.5, 1.8.1.9 | - | -
ATP synthase (four protons for one ATP) | ATP C10H12N5O13P3 [cytosol] + H2O [cytosol] + 3 H+ [cytosol] -> ADP C10H12N5O10P2 [cytosol] + 4 H+ [extracellular space] + Phosphate [cytosol] | several | 3.6.3.14 | - | -
NADH2r | NAD+ + Ubiquinol -> H+ + NADH + Ubiquinone | cytosol | - | - | -
QRr | NADP+ + Ubiquinol -> H+ + NADPH + Ubiquinone | cytosol | - | - | -
CYO1a | 2 Ferricytochrome c C42H52FeN8O6S2 [cytosol] + 2 H+ [cytosol] + Ubiquinol [cytosol] -> 2 Ferrocytochrome c C42H53FeN8O6S2 [cytosol] + 2 H+ [extracellular space] + Ubiquinone [cytosol] | several | - | - | -
CYO1b | 2 Ferrocytochrome c C42H53FeN8O6S2 + 0.5 O2 -> 2 Ferricytochrome c C42H52FeN8O6S2 + H2O | cytosol | - | - | -